# Cardiolipin Biosynthesis CL(15:0/18:0/i-24:0/i-24:0) (SMP0221906)

Organism: Homo sapiens
Category: Metabolite Pathway / Metabolic

## Description
Cardiolipin (CL) is an important component of the inner mitochondrial membrane where it constitutes about 20% of the total lipid composition. It is essential for the optimal function of numerous enzymes that are involved in mitochondrial energy metabolism (Wikipedia). Cardiolipin biosynthesis occurs mainly in the mitochondria, but there also exists an alternative synthesis route for CDP-diacylglycerol that takes place in the endoplasmic reticulum. This second route may supplement this pathway. All membrane-localized enzymes are coloured dark green in the image. First, dihydroxyacetone phosphate (or glycerone phosphate) from glycolysis is used by the cytosolic enzyme glycerol-3-phosphate dehydrogenase [NAD(+)] to synthesize sn-glycerol 3-phosphate. Second, the mitochondrial outer membrane enzyme glycerol-3-phosphate acyltransferase esterifies an acyl-group to the sn-1 position of sn-glycerol 3-phosphate to form 1-acyl-sn-glycerol 3-phosphate (lysophosphatidic acid or LPA). Third, the enzyme 1-acyl-sn-glycerol-3-phosphate acyltransferase converts LPA into phosphatidic acid (PA or 1,2-diacyl-sn-glycerol 3-phosphate) by esterifying an acyl-group to the sn-2 position of the glycerol backbone. PA is then transferred to the inner mitochondrial membrane to continue cardiolipin synthesis. Fourth, magnesium-dependent phosphatidate cytidylyltransferase catalyzes the conversion of PA into CDP-diacylglycerol. Fifth, CDP-diacylglycerol--glycerol-3-phosphate 3-phosphatidyltransferase synthesizes phosphatidylglycerophosphate (PGP). Sixth, phosphatidylglycerophosphatase and protein-tyrosine phosphatase dephosphorylates PGP to form phosphatidylglycerol (PG). Last, cardiolipin synthase catalyzes the synthesis of cardiolipin by transferring a phosphatidyl group from a second CDP-diacylglycerol to PG. It requires a divalent metal cation cofactor.

## Reactions among these elements
1. Dihydroxyacetone phosphate + NADH => Glycerol 3-phosphate + NAD; catalyst: Glycerol-3-phosphate dehydrogenase [NAD(+)], cytoplasmic (GPD1)
2. CDP-DG(15:0/15:0) + Glycerol 3-phosphate => PGP(15:0/15:0) + Cytidine monophosphate; catalyst: CDP-diacylglycerol--glycerol-3-phosphate 3-phosphatidyltransferase, mitochondrial

## Proteins
Glycerol-3-phosphate dehydrogenase [NAD(+)], cytoplasmic (GPD1, P21695); 1-Acyl-sn-glycerol-3-phosphate acyltransferase epsilon (AGPAT5, Q9NUQ2); Phosphatidate cytidylyltransferase 2 (CDS2, O95674); CDP-diacylglycerol--glycerol-3-phosphate 3-phosphatidyltransferase, mitochondrial (PGS1, Q32NB8); Phosphatidylglycerophosphatase and protein-tyrosine phosphatase 1 (PTPMT1, Q8WUK0); Cardiolipin synthase (CRLS1, Q9UJA2); Glycerol-3-phosphate acyltransferase

## Genes in the diagram
GPAM

## Metabolites
CDP-DG(15:0/15:0); Coenzyme A; Cytidine monophosphate; Cytidine triphosphate; Dihydroxyacetone phosphate; Glycerol 3-phosphate; Hydrogen Ion; LysoPA(15:0/0:0); NAD; NADH; Oleoyl-CoA; PA(15:0/15:0); PG(16:0/16:0); PGP(15:0/15:0); Phosphate; Pyrophosphate; Tetradecanoyl-CoA ; Water

## References
PMID 16678169, PMID 21173190, PMID 22409430, PMID 18238778, PMID 24549054, PMID 7772607, PMID 14702039, PMID 17974005